Glutathione metabolism in an organism or community that the file does not name
Subsystem of Solarfood_original (AzizBenA/iABA974_SoF1_GEM), a genome-scale metabolic model of an organism or community that the file does not name. It holds 3 reactions and 3 genes.
The model file names no subsystems; reactions are grouped by the subsystem or pathway that their identifiers have in BiGG, VMH, KEGG or MetaCyc, so a group may be only a fragment of its pathway.

reaction | equation | compartment | EC | gene rule | PMID
GTHPi: Glutathione peridoxase | 2 Reduced glutathione + Hydrogen peroxide -> Oxidized glutathione + 2 H2O | cytosol | 1.11.1.9 | AAFOLC_08930 | -
GTHRDH_syn: Glutathione hydralase (periplasmic) | Reduced glutathione + H2O -> Cys Gly + L-Glutamate | cytosol | 3.4.19.13 | AAFOLC_05850 | -
OPAH: 5-Oxoproline amidohydrolase (ATP-hydrolysing) (ir) | 5-Oxoproline + ATP + 2 H2O -> ADP + L-Glutamate + H+ + Phosphate | cytosol | 3.5.2.9 | AAFOLC_03820 | -

Genes: AAFOLC_08930, AAFOLC_05850, AAFOLC_03820